De Novo Triacylglycerol Biosynthesis TG(22:1(13Z)/20:1(11Z)/18:3(6Z,9Z,12Z)) (PW174048)

Organism: Rattus norvegicus
Category: Metabolic
Propagated by homology from PW024431

Description:
A triglyceride (TG, triacylglycerol, TAG, or triacylglyceride) is an ester derived from glycerol and three fatty acids. Triglycerides are the main constituents of body fat in humans and other animals, as well as vegetable fat. They are also present in the blood to enable the bidirectional transference of adipose fat and blood glucose from the liver, and are a major component of human skin oils. (Wikipedia) De novo biosynthesis of triglycerides is also known as the phosphatidic acid pathway, and it is mainly associated with the liver and adipose tissue. All membrane-localized enzymes are coloured dark green in the image. First, dihydroxyacetone phosphate (or glycerone phosphate) from glycolysis is used by the cytosolic enzyme glycerol-3-phosphate dehydrogenase [NAD(+)] to synthesize sn-glycerol 3-phosphate. Second, the mitochondrial outer membrane enzyme glycerol-3-phosphate acyltransferase esterifies an acyl-group to the sn-1 position of sn-glycerol 3-phosphate to form 1-acyl-sn-glycerol 3-phosphate (lysophosphatidic acid or LPA). The next three steps are localized to the endoplasmic reticulum membrane. The enzyme 1-acyl-sn-glycerol-3-phosphate acyltransferase converts LPA into phosphatidic acid (1,2-diacyl-sn-glycerol 3-phosphate) by esterifying an acyl-group to the sn-2 position of the glycerol backbone. Next, magnesium-dependent phosphatidate phosphatase catalyzes the conversion of phosphatidic acid into diacylglycerol. Last, the enzyme diacylglycerol O-acyltransferase synthesizes triacylglycerol from diacylglycerol and a fatty acyl-CoA.

Reactions among these elements:
1. Dihydroxyacetone phosphate + NADH => Glycerol 3-phosphate + NAD; catalyst: Glycerol-3-phosphate dehydrogenase [NAD(+)], cytoplasmic
2. Erucoyl-CoA + Glycerol 3-phosphate => Coenzyme A + LysoPA(22:1(13Z)/0:0); catalyst: Glycerol-3-phosphate acyltransferase (Gpat2)
3. LysoPA(22:1(13Z)/0:0) + Gondoyl-CoA => Coenzyme A + PA(22:1(13Z)/20:1(11Z)); catalyst: 1-Acyl-sn-glycerol-3-phosphate acyltransferase
4. PA(22:1(13Z)/20:1(11Z)) + Water => DG(22:1(13Z)/20:1(11Z)/0:0) + Phosphate; catalyst: Phosphatidate phosphatase
5. DG(22:1(13Z)/20:1(11Z)/0:0) + γ-Linolenoyl-CoA => TG(22:1(13Z)/20:1(11Z)/18:3(6Z,9Z,12Z)) + Coenzyme A; catalyst: Diacylglycerol O-acyltransferase

Proteins:
Glycerol-3-phosphate dehydrogenase [NAD(+)], cytoplasmic (Gpd1, Q5I0F4)

Metabolites:
Coenzyme A; DG(22:1(13Z)/20:1(11Z)/0:0); Dihydroxyacetone phosphate; Erucoyl-CoA; Glycerol 3-phosphate; Gondoyl-CoA; Hydrogen Ion; LysoPA(22:1(13Z)/0:0); NAD; NADH; PA(22:1(13Z)/20:1(11Z)); Phosphate; TG(22:1(13Z)/20:1(11Z)/18:3(6Z,9Z,12Z)); Water; γ-Linolenoyl-CoA